Cyanoamino acid metabolism in Arabidopsis thaliana
Subsystem of manualGapfilling (sysbiolux/ISB705MetabolicNetworkModeling), a genome-scale metabolic model of Arabidopsis thaliana. It holds 3 reactions and 6 genes.

1. glycine hydroxymethyltransferase, putative / serine hydroxymethyltransferase, putative / serine/threonine aldolase, putative (R00945_c)
   L-Serine_c + Tetrahydrofolate <=> 5,10-Methylenetetrahydrofolate + Glycine_c + H2O_c  (unknownCompartment3)
   Genes: SHM6 [AT1G22020] or SHM7 [AT1G36370] or EDA36 [AT4G13890] or SHM4 [AT4G13930] or SHM3 [AT4G32520] or SHM1 [AT4G37930]
   Note: GENE_LIST: AT1G22020 AT1G36370 AT4G13890 AT4G13930 AT4G32520 AT4G37930
Gene Name:
Enzyme Name: glycine hydroxymethyltransferase, putative / serine hydroxymethyltransferase, putative / serine/threonine aldolase, putative
EC: 2.1.2.1

2. asparaginase (R00485_c)
   H2O_c + L-Asparagine => L-Aspartate_c + NH3_c  (unknownCompartment3)
   Note: GENE_LIST:
Gene Name:
Enzyme Name: asparaginase
EC: 3.5.1.38

3. glycine hydroxymethyltransferase, putative / serine hydroxymethyltransferase, putative / serine/threonine aldolase, putative (R00945_m)
   5,10-Methylenetetrahydrofolate + Glycine_m + H2O_m <=> L-Serine_m + Tetrahydrofolate  (unknownCompartment5)
   Genes: SHM6 [AT1G22020] or SHM7 [AT1G36370] or EDA36 [AT4G13890] or SHM4 [AT4G13930] or SHM3 [AT4G32520] or SHM1 [AT4G37930]
   Note: GENE_LIST: AT1G22020 AT1G36370 AT4G13890 AT4G13930 AT4G32520 AT4G37930
Gene Name:
Enzyme Name: glycine hydroxymethyltransferase / serine hydroxymethyltransferase / serine/threonine aldolase (SHM1) glycine hydroxymethyltransferase, putative / serine hydroxymethyltransferase, putative / serine/threonine aldolase, putative
EC: 2.1.2.1